phospholipid biosynthesis CDP-DG(10:0/12:0) IV (PW001820)

Organism: Escherichia coli K-12 MG1655
Source: ECMDB

Reactions of these enzymes among the pathway's metabolites:
1. Dihydroxyacetone phosphate + Hydrogen Ion + NADPH => NADP + Glycerol 3-phosphate; enzyme: Glycerol-3-phosphate dehydrogenase [NAD(P)+] (gpsA)
2. CDP-DG(10:0/12:0) + L-Serine => PS(10:0/12:0(3-OH)) + Cytidine monophosphate + Hydrogen Ion; enzyme: CDP-diacylglycerol--serine O-phosphatidyltransferase (pssA)
3. PS(10:0/12:0(3-OH)) + Hydrogen Ion => PE(10:0/12:0(3-OH)) + Carbon dioxide; enzyme: Phosphatidylserine decarboxylase proenzyme (psd)
4. Hydrogen Ion + Cytidine triphosphate + CDP-DG(10:0/12:0) => Pyrophosphate + DG(10:0/12:0/0:0); enzyme: Phosphatidate cytidylyltransferase (cdsA)
5. DG(10:0/12:0/0:0) + Hydrogen Ion + Cytidine triphosphate => CDP-DG(10:0/12:0) + Pyrophosphate; enzyme: Phosphatidate cytidylyltransferase (cdsA)

Proteins:
1-acyl-sn-glycerol-3-phosphate acyltransferase (plsC, b3018, P26647); Acyl carrier protein (acpP, b1094, P0A6A8); CDP-diacylglycerol--serine O-phosphatidyltransferase (pssA, b2585, P23830); Glycerol-3-phosphate acyltransferase (plsB, b4041, P0A7A7); Glycerol-3-phosphate dehydrogenase [NAD(P)+] (gpsA, b3608, P0A6S7); Phosphatidate cytidylyltransferase (cdsA, b0175, P0ABG1); Phosphatidylserine decarboxylase proenzyme (psd, b4160, P0A8K1)

Metabolites:
CDP-DG(10:0/12:0); Carbon dioxide; Coenzyme A; Cytidine monophosphate; Cytidine triphosphate; DG(10:0/12:0/0:0); DG(19:1(9Z)/18:1(9Z)/0:0); Dihydroxyacetone phosphate; Glycerol 3-phosphate; Hydrogen ion; L-Serine; LPA(18:1(9Z)/0:0); NADP; NADPH; Octadecenoyl-CoA (N-C18:1CoA); PE(10:0/12:0(3-OH)); PS(10:0/12:0(3-OH)); Pyrophosphate; Stearoyl-CoA